One subsystem of Lactobacillus acidophilus NCFM (Tjmoutinho/Lactobacillus), a genome-scale metabolic model of Lactobacillus acidophilus NCFM: 4 reactions and 3 genes.
The model file names no subsystems; reactions are grouped by the subsystem or pathway that their identifiers have in BiGG, VMH, KEGG or MetaCyc, so a group may be only a fragment of its pathway.

1. Palmitoyl-CoA:retinol O-acyltransferase, EC 2.3.1.76
   Palmitoyl-CoA + Retinol ⇌ CoA + Retinol palmitate  (cytosol)
   Genes: 272621_._13_._peg_._674

2. Acyl-CoA:retinol O-acyltransferase, EC 2.3.1.76
   Retinol + Acyl-CoA ⇌ CoA + H+ + Retinyl ester  (cytosol)
   Genes: 272621_._13_._peg_._674

3. Retinol:NAD+ oxidoreductase, EC 1.1.1.1, 1.1.1.105
   NAD + Retinol ⇌ NADH + H+ + Retinal  (cytosol)
   Genes: 272621_._13_._peg_._1060 or 272621_._13_._peg_._442

4. Palmitoyl-CoA:retinol O-acyltransferase, EC 2.3.1.76
   Palmitoyl-CoA + 11-cis-Retinol ⇌ CoA + 11-cis-Retinyl palmitate  (cytosol)
   Genes: 272621_._13_._peg_._674

Subsystem: Retinol metabolism